1496.5983.PATRIC.KEGGprot.bhi (csbl/cdifficile_diet_interactions): Fatty acid biosynthesis
Organism: an organism or community that the file does not name
22 reactions and 16 genes.
The model file names no subsystems; reactions are grouped by the subsystem or pathway that their identifiers have in BiGG, VMH, KEGG or MetaCyc, so a group may be only a fragment of its pathway.
The model names genes by KEGG entries, such as bgm:CAL15_20670. These are probably homologs, not this organism's own genes.

reaction | equation | compartment | EC | gene rule | PMID
rxn37337_c: Acyl-Coenzyme A Ligase | Palmitate + ATP + CoA -> Palmitoyl-CoA + PPi + AMP + H+ | cytosol | 6.2.1.3 | bgm:CAL15_20670 or ipo:Ilyop_2170 or cdy:F3K33_18190 or csr:Cspa_c50310 | -
rxn38489_c: 3-Oxo-Dodecanoyl-[Acyl-Carrier Protein] Reductase | D-3-Hydroxydodecanoyl-[acp] + NADP <-> 3-oxododecanoyl-acp + NADPH | cytosol | 1.1.1.100, 2.3.1.85, 2.3.1.86 | cdc:CD196_2416 or dwd:DSCW_59060 or dwd:DSCW_59070 or cdf:CD630_11820 or bhy:BHWA1_00910 | -
rxn38487_c: 3-oxo-dodecanoyl-[acyl-carrier protein] synthase | Decanoyl-ACP + Malonyl-acyl-carrierprotein- <-> CO2 + 3-oxododecanoyl-acp + ACP | cytosol | 2.3.1.179, 2.3.1.180, 2.3.1.41 | cdf:CD630_11840 | -
rxn38482_c: 3-oxo-hexanoyl-[acyl-carrier protein] synthase | Butyryl-ACP + Malonyl-acyl-carrierprotein- <-> CO2 + 3-Oxohexanoyl-[acp] + ACP | cytosol | 2.3.1.179, 2.3.1.180, 2.3.1.41 | cdf:CD630_11840 | -
rxn38484_c: 3-Hydroxyhexanoyl-[Acyl-Carrier Protein] Reductase | D-3-Hydroxyhexanoyl-[acp] + NADP <-> 3-Oxohexanoyl-[acp] + NADPH | cytosol | 1.1.1.100, 2.3.1.85, 2.3.1.86 | cdc:CD196_2416 or dwd:DSCW_59060 or dwd:DSCW_59070 or cdf:CD630_11820 or bhy:BHWA1_00910 | -
rxn38486_c: 3-oxo-decanoyl-[acyl-carrier protein] synthase | Octanoyl-ACP + Malonyl-acyl-carrierprotein- <-> 3-oxodecanoyl-acp + CO2 + ACP | cytosol | 2.3.1.179, 2.3.1.180, 2.3.1.41 | cdf:CD630_11840 | -
rxn38490_c: Beta-Ketoacyl-Acp Synthetase | Dodecanoyl-ACP + Malonyl-acyl-carrierprotein- <-> CO2 + 3-oxotetradecanoyl-acp + ACP | cytosol | 2.3.1.179, 2.3.1.180, 2.3.1.41 | cdf:CD630_11840 | -
rxn38492_c: 3-Oxo-Meristoyl-[Acyl-Carrier Protein] Reductase | HMA + NADP <-> 3-oxotetradecanoyl-acp + NADPH | cytosol | 1.1.1.100, 2.3.1.85, 2.3.1.86 | cdc:CD196_2416 or dwd:DSCW_59060 or dwd:DSCW_59070 or cdf:CD630_11820 or bhy:BHWA1_00910 | -
rxn38485_c: 3-oxo-octanoyl-[acyl-carrier protein] synthase | H+ + Hexanoyl-ACP + Malonyl-acyl-carrierprotein- <-> 3-oxooctanoyl-acp + CO2 + ACP | cytosol | 2.3.1.179, 2.3.1.180, 2.3.1.41 | cdf:CD630_11840 | -
rxn37965_c: Acetoacetyl-[Acyl-Carrier Protein] Synthase | Acetyl-ACP + Malonyl-acyl-carrierprotein- <-> Acetoacetyl-ACP + CO2 + ACP | cytosol | 2.3.1.179, 2.3.1.180, 2.3.1.41 | cdf:CD630_11840 | -
rxn30096_c: 3-Oxoacyl-[Acyl-Carrier-Protein] Synthase Homolog | hexadecanoyl-acp + H+ + Malonyl-acyl-carrierprotein- <-> 3-Oxostearoyl-[acp] + CO2 + ACP | cytosol | 2.3.1.-, 2.3.1.179, 2.3.1.41 | cdf:CD630_11840 | -
rxn38011_c: ACCOACr | ATP + Acetyl-CoA + H2CO3 -> Malonyl-CoA + ADP + Phosphate + H+ | cytosol | 6.4.1.2 | cdf:CD630_19380 or cdf:CD630_19370 or cdf:CD630_19360 or cdf:CD630_19390 | -
rxn31323_c: Fatty-Acid Synthase | (R)-3-Hydroxyoctanoyl-[acyl-carrier protein] <-> (2E)-Octenoyl-[acp] + H2O | cytosol | 2.3.1.85, 2.3.1.86, 4.2.1.58 | cdf:CD630_01280 | -
rxn25746_c: Trans Oct-2-Enoyl-[Acp] Reductase | Octanoyl-ACP + NAD <-> NADH + H+ + (2E)-Octenoyl-[acp] | cytosol | 1.3.1.9, 2.3.1.86 | cdf:CD630_11800 | -
rxn31322_c: Fatty-Acid Synthase | D-3-Hydroxyhexanoyl-[acp] <-> (2E)-Hexenoyl-[acp] + H2O | cytosol | 2.3.1.85, 2.3.1.86, 4.2.1.58 | cdf:CD630_01280 | -
rxn25745_c: Trans Hex-2-Enoyl-[Acp]-Reductase | Hexanoyl-ACP + NAD <-> NADH + H+ + (2E)-Hexenoyl-[acp] | cytosol | 1.3.1.9, 2.3.1.86 | cdf:CD630_11800 | -
rxn31324_c: Fatty-Acid Synthase | (R)-3-Hydroxydecanoyl-[acyl-carrier protein] <-> (2E)-Decenoyl-[acp] + H2O + H+ | cytosol | 2.3.1.85, 2.3.1.86, 4.2.1.58 | cdf:CD630_01280 | -
rxn31321_c: Crotonoyl-[Acyl-Carrier-Protein] Hydratase | (R)-3-Hydroxybutanoyl-[acyl-carrier protein] <-> But-2-enoyl-[acyl-carrier protein] + H2O | cytosol | 4.2.1.58 | cdf:CD630_01280 | -
rxn31325_c: Fatty-Acid Synthase | D-3-Hydroxydodecanoyl-[acp] <-> (2E)-Dodecenoyl-[acp] + H2O | cytosol | 2.3.1.85, 2.3.1.86, 4.2.1.58 | cdf:CD630_01280 | -
rxn25749_c: Trans Dodec-2-Enoyl-[Acp] Reductase | Dodecanoyl-ACP + NAD <-> NADH + 2 H+ + (2E)-Dodecenoyl-[acp] | cytosol | 1.3.1.9, 2.3.1.86 | cdf:CD630_11800 | -
rxn31326_c: Fatty-Acid Synthase | HMA <-> (2E)-Tetradecenoyl-[acp] + H2O | cytosol | 2.3.1.85, 2.3.1.86, 4.2.1.59 | cdf:CD630_01280 | -
rxn31327_c: Fatty-Acid Synthase | R-3-hydroxypalmitoyl-acyl-carrierprotein- + 2 H+ <-> (2E)-Hexadecenoyl-[acp] + H2O | cytosol | 2.3.1.85, 2.3.1.86, 4.2.1.61 | cdf:CD630_01280 | -